NAD de novo biosynthesis I (from aspartate) in an organism or community that the file does not name
Subsystem of output_pathwaytools_HS (PaulineGHG/aucomana), a genome-scale metabolic model of an organism or community that the file does not name. It holds 5 reactions and 5 genes.

1. L-aspartate oxidase
   L-aspartate + dioxygen → H+ + 2-iminosuccinate + hydrogen peroxide  (cytosol)
   Genes: CP000802_1_2721

2. quinolinate synthetase complex, A subunit
   2-iminosuccinate + glycerone phosphate → quinolinate + 2 H2O + phosphate  (cytosol)
   Genes: CP000802_1_0801

3. nicotinate-nucleotide diphosphorylase (carboxylating)
   5-phospho-α-D-ribose 1-diphosphate + quinolinate + 2 H+ → CO2 + β-nicotinate D-ribonucleotide + diphosphate  (cytosol)
   Genes: CP000802_1_0113

4. nicotinate (nicotinamide) nucleotide adenylyltransferase
   β-nicotinate D-ribonucleotide + ATP + H+ → nicotinate adenine dinucleotide + diphosphate  (cytosol)
   Genes: CP000802_1_0690

5. NAD+ synthetase
   nicotinate adenine dinucleotide + ammonium + ATP → H+ + AMP + diphosphate + NAD+  (cytosol)
   Genes: CP000802_1_1814

Genes: CP000802_1_2721, CP000802_1_1814, CP000802_1_0690, CP000802_1_0801, CP000802_1_0113